One subsystem of Path2Models BMID000000141795, a genome-scale metabolic model of Thermococcus gammatolerans (strain DSM 15229 / JCM 11827 / EJ3): 63 reactions and 119 genes.
The model assigns no subsystems; reactions are grouped by the KEGG pathway of their KEGG reaction, so a group may be only a fragment of its pathway. Arrows are two-way because the pipeline did not curate directions.

reaction | equation | compartment | EC | gene rule | PMID
ATP:pyruvate 2-O-phosphotransferase | pyruvate + ATP <-> H(+) + ADP + phosphoenolpyruvate | intracellular | 2.7.1.40 | pyk or ndk or ppsA or MetaCyc_GHFT_1579_MONOMER | -
GTP:pyruvate 2-O-phosphotransferase | H(+) + pyruvate + GTP <-> H(+) + GDP(2-) + phosphoenolpyruvate | intracellular | 2.7.1.40 | pyk or ndk | -
2'-Deoxyguanosine 5'-diphosphate:oxidized-thioredoxin 2'-oxidoreductase | thioredoxin + GDP(2-) <-> thioredoxin disulfide + H2O + dGDP | intracellular | 1.17.4.1 | TGAM_RS02155 | -
ATP:dGDP phosphotransferase | H(+) + ATP + dGDP <-> dGTP(3-) + ADP | intracellular | 2.7.4.6 | ndk or pyk or MetaCyc_GHFT_1911_MONOMER | -
2'-Deoxyguanosine 5'-triphosphate:oxydized-thioredoxin 2'-oxidoreductase | thioredoxin + GTP <-> thioredoxin disulfide + H2O + dGTP(3-) | intracellular | 1.17.4.2 | TGAM_RS00820 | -
Deoxyguanosine 5'-triphosphate:DNA deoxynucleotidyltransferase (DNA-directed) | diphosphate(3-) + DNA <-> dGTP(3-) + DNA | intracellular | 2.7.7.7 | TGAM_RS00645 or TGAM_RS00650 or priL or pol | -
2'-Deoxyguanosine 5'-triphosphate diphosphohydrolase | H2O + dGTP(3-) <-> H(+) + diphosphate(3-) + dGMP(2-) | intracellular | 3.5.4.25, 3.6.1.-, 3.6.1.19, 3.6.1.23, 3.6.1.55, 3.6.1.56 | TGAM_RS00855 | -
2'-Deoxyguanosine 5'-monophosphate phosphohydrolase | H2O + dGMP(2-) <-> 2'-deoxyguanosine + phosphate | intracellular | 3.1.3.2, 3.1.3.31, 3.1.3.5, 3.1.3.6, 3.6.1.11 | surE | -
ATP:deoxyguanosine 5'-phosphotransferase | H(+) + dGMP(2-) + ADP <-> ATP + 2'-deoxyguanosine | intracellular | 2.7.1.113, 2.7.1.74 | surE | -
5-phosphoribosylamine:diphosphate phospho-alpha-D-ribosyltransferase (glutamate-amidating) | H2O + L-glutamine zwitterion + 5-phosphoribosyl diphosphate <-> diphosphate(3-) + 5-phosphonato-D-ribosylaminium(1-) + L-glutamate | intracellular | 2.4.2.14 | purF or MetaCyc_GHFT_649_MONOMER | -
Xanthosine-5'-phosphate:L-glutamine amido-ligase (AMP-forming) | H2O + 5'-xanthylate(2-) + ATP + L-glutamine zwitterion <-> 2 H(+) + diphosphate(3-) + GMP(3-) + AMP + L-glutamate | intracellular | 6.3.4.1, 6.3.5.2 | guaA or TGAM_RS03900 or MetaCyc_GHFT_645_MONOMER or MetaCyc_GHFT_780_MONOMER or MetaCyc_GHFT_783_MONOMER | -
5'-Phosphoribosylformylglycinamide:L-glutamine amido-ligase (ADP-forming) | H2O + ATP + L-glutamine zwitterion + N(2)-formyl-N(1)-(5-phospho-D-ribosyl)glycinamide(2-) <-> H(+) + 2-(Formamido)-N1-(5-prime-phosphoribosyl)acetamidine + ADP + L-glutamate + phosphate | intracellular | 6.3.5.3 | purS or purQ or purL or MetaCyc_GHFT_774_MONOMER or MetaCyc_GHFT_775_MONOMER or MetaCyc_GHFT_776_MONOMER | -
2-(Formamido)-N1-(5-phosphoribosyl)acetamidine cyclo-ligase (ADP-forming) | H(+) + ATP + 2-(Formamido)-N1-(5-prime-phosphoribosyl)acetamidine <-> H(+) + 5-amino-1-(5-phosphonato-D-ribosyl)imidazol-3-ium + ADP + phosphate | intracellular | 6.3.3.1 | purM or MetaCyc_GHFT_652_MONOMER | -
1-(5-phospho-D-ribosyl)-5-amino-4-imidazolecarboxylate carboxy-lyase | 2 H(+) + 5-amino-1-(5-phosphonato-D-ribosyl)imidazole-4-carboxylate <-> CO(2) + 5-amino-1-(5-phosphonato-D-ribosyl)imidazol-3-ium | intracellular | 4.1.1.21 | MetaCyc_GHFT_767_MONOMER | -
ATP:carbamate phosphotransferase | 2 H(+) + carbamoyl phosphate(2-) + ADP <-> CO(2) + NH4(+) + ATP | intracellular | 2.7.2.2 | arcC or MetaCyc_GHFT_122_MONOMER | -
Xanthosine-5'-phosphate:ammonia ligase (AMP-forming) | 2 H(+) + diphosphate(3-) + GMP(3-) + AMP <-> NH4(+) + 5'-xanthylate(2-) + ATP | intracellular | 6.3.4.1, 6.3.5.2 | guaA or TGAM_RS03900 | -
IMP:NAD+ oxidoreductase | H(+) + NADH(2-) + 5'-xanthylate(2-) <-> IMP(2-) + H2O + NAD(+) | intracellular | 1.1.1.205 | guaB or MetaCyc_GHFT_779_MONOMER | -
IMP 1,2-hydrolase (decyclizing) | IMP(2-) + H2O <-> 5-formamido-1-(5-phospho-D-ribosyl)imidazole-4-carboxamide(2-) | intracellular | 2.1.2.3, 3.5.4.10 | TGAM_RS06410 or MetaCyc_GHFT_1291_MONOMER | -
5-formaminoimidazole-4-carboxamide-1-beta-D-ribofuranosyl 5'-monophosphate synthetase | ATP + 5-amino-1-(5-phospho-D-ribosyl)imidazole-4-carboxamide(2-) + formate <-> 5-formamido-1-(5-phospho-D-ribosyl)imidazole-4-carboxamide(2-) + ADP + phosphate | intracellular | 6.3.4.- | TGAM_RS03840 or TGAM_RS03870 or TGAM_RS06415 or MetaCyc_GHFT_777_MONOMER or MetaCyc_GHFT_1293_MONOMER | -
10-Formyltetrahydrofolate:5'-phosphoribosyl-5-amino-4-imidazolecarboxamide formyltransferase | 10-formyltetrahydrofolate(2-) + 5-amino-1-(5-phospho-D-ribosyl)imidazole-4-carboxamide(2-) <-> 5-formamido-1-(5-phospho-D-ribosyl)imidazole-4-carboxamide(2-) + (6S)-5,6,7,8-tetrahydrofolate | intracellular | 2.1.2.3 | TGAM_RS03840 or TGAM_RS03870 or TGAM_RS06415 or purT | -
10-Formyltetrahydrofolate:5'-phosphoribosylglycinamide formyltransferase | H(+) + N(2)-formyl-N(1)-(5-phospho-D-ribosyl)glycinamide(2-) + (6S)-5,6,7,8-tetrahydrofolate <-> 10-formyltetrahydrofolate(2-) + N(1)-(5-phospho-D-ribosyl)glycinamide(1-) | intracellular | 2.1.2.2 | purT | -
5-Phospho-D-ribosylamine:glycine ligase (ADP-forming) | H(+) + N(1)-(5-phospho-D-ribosyl)glycinamide(1-) + ADP + phosphate <-> glycine + ATP + 5-phosphonato-D-ribosylaminium(1-) | intracellular | 6.3.4.13 | purD or MetaCyc_GHFT_770_MONOMER | -
IMP:L-aspartate ligase (GDP-forming) | H(+) + IMP(2-) + L-aspartate(1-) + GTP <-> 2 H(+) + GDP(2-) + N(6)-(1,2-dicarboxylatoethyl)-AMP(4-) + phosphate | intracellular | 6.3.4.4 | TGAM_RS04855 or MetaCyc_GHFT_974_MONOMER | -
N6-(1,2-dicarboxyethyl)AMP AMP-lyase (fumarate-forming) | AMP + fumarate(2-) <-> N(6)-(1,2-dicarboxylatoethyl)-AMP(4-) | intracellular | 4.3.2.2 | purB or MetaCyc_GHFT_1580_MONOMER | -
ATP:GDP phosphotransferase | H(+) + GTP + ADP <-> ATP + GDP(2-) | intracellular | 2.7.4.6, 2.7.4.8 | ndk or pyk | -
GTP phosphohydrolase | H(+) + H2O + GTP <-> H(+) + GDP(2-) + phosphate | intracellular | 3.6.1.15, 3.6.1.3, 3.6.1.5, 3.6.5.-, 3.6.5.1, 3.6.5.2, 3.6.5.3, 3.6.5.4, 3.6.5.5, 3.6.5.6, 3.6.5.n1 | MetaCyc_GHFT_1980_MONOMER | -
Inosine 5'-monophosphate phosphohydrolase | inosine + phosphate <-> IMP(2-) + H2O | intracellular | 3.1.3.1, 3.1.3.31, 3.1.3.5 | surE | -
Inosine 5'-triphosphate pyrophosphohydrolase | H2O + ITP(3-) <-> H(+) + diphosphate(3-) + IMP(2-) | intracellular | 3.6.1.-, 3.6.1.19, 3.6.1.8 | TGAM_RS00855 | -
ATP diphosphate-lyase (cyclizing; 3',5'-cyclic-AMP-forming) | ATP <-> diphosphate(3-) + 3',5'-cyclic AMP(1-) | intracellular | 4.6.1.1 | cyaB or cyaB or MetaCyc_GHFT_880_MONOMER or MetaCyc_GHFT_1135_MONOMER | -
ATP:polynucleotide adenylyltransferase | ATP + A 3'-phosphopolynucleotide <-> diphosphate(3-) + A 3'-phosphopolynucleotide | intracellular | 2.7.7.19, 2.7.7.48, 2.7.7.6 | TGAM_RS02550 or spt4 or TGAM_0803 or TGAM_RS04620 or TGAM_RS05105 or rpoA2 or TGAM_RS09750 or TGAM_RS09755 or TGAM_RS09760 or TGAM_RS09955 or TGAM_RS09965 or TGAM_RS09990 or TGAM_RS05320 | -
GTP:RNA guanylyltransferase (DNA-directed) | A 3'-phosphopolynucleotide + GTP <-> diphosphate(3-) + A 3'-phosphopolynucleotide | intracellular | 2.7.7.48, 2.7.7.6 | TGAM_RS02550 or spt4 or TGAM_0803 or TGAM_RS04620 or TGAM_RS05105 or rpoA2 or TGAM_RS09750 or TGAM_RS09755 or TGAM_RS09760 or TGAM_RS09955 or TGAM_RS09965 or TGAM_RS09990 or TGAM_RS05320 | -
Deoxyadenosine 5'-triphosphate:DNA deoxynucleotidyltransferase (DNA-directed) | diphosphate(3-) + DNA <-> dATP + DNA | intracellular | 2.7.7.7 | TGAM_RS00645 or TGAM_RS00650 or priL or pol | -
2'-Deoxyadenosine 5'-triphosphate:oxydized-thioredoxin 2'-oxidoreductase | thioredoxin + ATP <-> thioredoxin disulfide + H2O + dATP | intracellular | 1.17.4.2 | TGAM_RS00820 | -
ATP:dADP phosphotransferase | ATP + dADP <-> dATP + ADP | intracellular | 2.7.4.6 | ndk or pyk or MetaCyc_GHFT_1911_MONOMER | -
dATP:pyruvate 2-O-phosphotransferase | pyruvate + dATP <-> H(+) + dADP + phosphoenolpyruvate | intracellular | 2.7.1.40 | pyk or ndk | -
2'-Deoxyadenosine 5'-diphosphate:oxidized-thioredoxin 2'-oxidoreductase | thioredoxin + ADP <-> thioredoxin disulfide + H2O + dADP | intracellular | 1.17.4.1 | TGAM_RS02155 or MetaCyc_GHFT_433_MONOMER | -
ATP:dAMP phosphotransferase | dADP + ADP <-> ATP + dAMP | intracellular | 2.7.4.11, 2.7.4.3 | TGAM_RS04795 or TGAM_RS09230 or TGAM_RS10045 | -
2'-Deoxyadenosine 5'-monophosphate phosphohydrolase | H2O + dAMP <-> 2'-deoxyadenosine + phosphate | intracellular | 3.1.3.5 | surE | -
ATP:deoxyadenosine 5'-phosphotransferase | H(+) + dAMP + ADP <-> ATP + 2'-deoxyadenosine | intracellular | 2.7.1.74, 2.7.1.76 | surE | -
dGTP:pyruvate 2-O-phosphotransferase | pyruvate + dGTP(3-) <-> H(+) + dGDP + phosphoenolpyruvate | intracellular | 2.7.1.40 | pyk or ndk | -
AMP:diphosphate phospho-D-ribosyltransferase | adenine + 5-phosphoribosyl diphosphate <-> diphosphate(3-) + AMP | intracellular | 2.4.2.7, 2.4.2.8 | TGAM_RS09870 or MetaCyc_GHFT_1991_MONOMER | -
GTP diphosphohydrolase (diphosphate-forming) | H2O + GTP <-> H(+) + diphosphate(3-) + GMP(3-) | intracellular | 3.5.4.25, 3.6.1.19, 3.6.1.55, 3.6.1.8, 3.6.1.9 | TGAM_RS00855 | -
Guanosine 5'-monophosphate phosphohydrolase | guanosine + phosphate <-> GMP(3-) + H2O | intracellular | 3.1.3.1, 3.1.3.2, 3.1.3.25, 3.1.3.31, 3.1.3.5, 3.1.3.6, 3.6.1.11 | surE | -
GMP:diphosphate 5-phospho-alpha-D-ribosyltransferase | guanine + 5-phosphoribosyl diphosphate <-> diphosphate(3-) + GMP(3-) | intracellular | 2.4.2.22, 2.4.2.7, 2.4.2.8 | TGAM_RS09870 | -
XTP pyrophosphohydrolase | H(+) + diphosphate(3-) + 5'-xanthylate(2-) <-> XTP(3-) + H2O | intracellular | 3.6.1.-, 3.6.1.19 | TGAM_RS00855 | -
2'-Deoxyinosine-5'-triphosphate pyrophosphohydrolase | dITP + H2O <-> H(+) + diphosphate(3-) + dIMP | intracellular | 3.6.1.-, 3.6.1.19 | TGAM_RS00855 | -
GTP diphosphate-lyase (cyclizing; 3',5'-cyclic-GMP-forming) | diphosphate(3-) + 3',5'-cyclic GMP(1-) <-> GTP | intracellular | 4.6.1.1, 4.6.1.2 | cyaB or cyaB | -
1-(5'-Phosphoribosyl)-5-amino-4-imidazolecarboxamide:pyrophosphate phosphoribosyltransferase | 5-phosphoribosyl diphosphate + 5-amino-4-imidazolecarboxyamide <-> diphosphate(3-) + 5-amino-1-(5-phospho-D-ribosyl)imidazole-4-carboxamide(2-) | intracellular | 2.4.2.7 | TGAM_RS09870 | -
1-(5'-Phosphoribosyl)-5-amino-4-(N-succinocarboxamide)-imidazole AMP-lyase | (2S)-2-[5-amino-1-(5-O-phosphonato-beta-D-ribosyl)imidazole-4-carboxamido]succinate <-> 5-amino-1-(5-phospho-D-ribosyl)imidazole-4-carboxamide(2-) + fumarate(2-) | intracellular | 4.3.2.2 | purB or MetaCyc_GHFT_1580_MONOMER | -
Xanthosine 5'-phosphate phosphohydrolase | H2O + 5'-xanthylate(2-) <-> xanthosine + phosphate | intracellular | 3.1.3.5 | surE | -
ATP:D-ribose-5-phosphate diphosphotransferase | H(+) + AMP + 5-phosphoribosyl diphosphate <-> ATP + D-ribose 5-phosphate | intracellular | 2.7.6.1 | TGAM_RS10415 or MetaCyc_GHFT_2102_MONOMER | -
D-Ribose 1,5-phosphomutase | alpha-D-ribose 1-phosphate(2-) <-> D-ribose 5-phosphate | intracellular | 5.4.2.2, 5.4.2.7 | glmM or MetaCyc_GHFT_621_MONOMER | -
ADP-ribose ribophosphohydrolase | H2O + ADP-D-ribose <-> 2 H(+) + AMP + D-ribose 5-phosphate | intracellular | 3.6.1.-, 3.6.1.13, 3.6.1.21, 3.6.1.53 | MetaCyc_GHFT_1899_MONOMER | -
1-(5-Phosphoribosyl)-5-amino-4-carboxyimidazole:L-aspartate ligase (ADP-forming) | H(+) + (2S)-2-[5-amino-1-(5-O-phosphonato-beta-D-ribosyl)imidazole-4-carboxamido]succinate + ADP + phosphate <-> ATP + L-aspartate(1-) + 5-amino-1-(5-phosphonato-D-ribosyl)imidazole-4-carboxylate | intracellular | 6.3.2.6 | purC or TGAM_RS06420 or MetaCyc_GHFT_650_MONOMER or MetaCyc_GHFT_1294_MONOMER | -
5-carboxyamino-1-(5-phospho-D-ribosyl)imidazole carboxymutase | 5-amino-1-(5-phosphonato-D-ribosyl)imidazole-4-carboxylate <-> 5-carboxylatoamino-1-(5-O-phosphonato-D-ribosyl)imidazole(3-) | intracellular | 5.4.99.18 | purE | -
ATP:ADP phosphatransferase | ATP + ADP <-> ATP + ADP | intracellular | 2.4.2.12, 2.7.4.6, 3.6.4.10 | ndk or pyk | -
ATP:AMP phosphotransferase | AMP + ATP <-> 2 ADP | intracellular | 2.7.4.3 | TGAM_RS04795 or TGAM_RS09230 or TGAM_RS10045 or MetaCyc_GHFT_962_MONOMER or MetaCyc_GHFT_2028_MONOMER | -
ATP:IDP phosphotransferase | H(+) + ATP + IDP <-> ITP(3-) + ADP | intracellular | 2.7.4.6 | ndk | -
ATP:dIDP phosphotransferase | dIDP + ATP <-> dITP + ADP | intracellular | 2.7.4.6 | ndk | -
ATP phosphohydrolase | H2O + ATP <-> H(+) + ADP + phosphate | intracellular | 3.6.3.6 | TGAM_RS07875 or TGAM_RS00715 or TGAM_RS00720 or TGAM_RS00725 or TGAM_RS00730 or TGAM_RS00735 or TGAM_RS00740 or TGAM_RS00745 or TGAM_RS00750 or TGAM_RS00755 or MetaCyc_GHFT_662_MONOMER or MetaCyc_GHFT_217_MONOMER or MetaCyc_GHFT_279_MONOMER or MetaCyc_GHFT_528_MONOMER or MetaCyc_GHFT_584_MONOMER or MetaCyc_GHFT_585_MONOMER or MetaCyc_GHFT_606_MONOMER or MetaCyc_GHFT_716_MONOMER or MetaCyc_GHFT_918_MONOMER or MetaCyc_GHFT_988_MONOMER or MetaCyc_GHFT_994_MONOMER or MetaCyc_GHFT_1000_MONOMER or MetaCyc_GHFT_1012_MONOMER or MetaCyc_GHFT_1050_MONOMER or MetaCyc_GHFT_1056_MONOMER or MetaCyc_GHFT_1075_MONOMER or MetaCyc_GHFT_1155_MONOMER or MetaCyc_GHFT_1302_MONOMER or MetaCyc_GHFT_1377_MONOMER or MetaCyc_GHFT_1461_MONOMER or MetaCyc_GHFT_1604_MONOMER or MetaCyc_GHFT_1648_MONOMER or MetaCyc_GHFT_1649_MONOMER or MetaCyc_GHFT_1655_MONOMER or MetaCyc_GHFT_1978_MONOMER or MetaCyc_GHFT_2117_MONOMER | -
ATP:adenosine 5'-phosphotransferase | H(+) + AMP + ADP <-> adenosine + ATP | intracellular | 2.7.1.20, 2.7.1.74 | surE | -
Adenosine 5'-monophosphate phosphohydrolase | adenosine + phosphate <-> AMP + H2O | intracellular | 3.1.3.1, 3.1.3.2, 3.1.3.31, 3.1.3.5, 3.1.3.6, 3.6.1.11, 3.6.1.5, 3.6.1.9 | surE | -
Adenosine:phosphate alpha-D-ribosyltransferase | adenosine + phosphate <-> adenine + alpha-D-ribose 1-phosphate(2-) | intracellular | 2.4.2.1, 2.4.2.28 | MetaCyc_GHFT_1756_MONOMER | -

Subsystem: Purine metabolism